Arginine and proline metabolism in an organism or community that the file does not name
Subsystem of CP061848 (sDiegoMart/coralme), a genome-scale metabolic model of an organism or community that the file does not name. It holds 33 reactions and 37 genes.
The model file names no subsystems; reactions are grouped by the subsystem or pathway that their identifiers have in BiGG, VMH, KEGG or MetaCyc, so a group may be only a fragment of its pathway.

1. Acetylornithine deacetylase (ACODA), EC 3.5.1.14, 3.5.1.16, 2.3.1.1, 2.3.1.35
   H2O + N2-Acetyl-L-ornithine -> Acetate + Ornithine  (cytosol)
   Genes: G_PA14_68770 or G_PA14_57210
   Rhea 15941, 15942; KEGG R00669; MetaNetX MNXR95377

2. Ornithine carbamoyltransferase (OCBT), EC 2.1.3.3
   Ornithine + Carbamoyl phosphate <-> Phosphate + H+ + L-Citrulline  (cytosol)
   Genes: G_PA14_18610 and G_PA14_68340
   Rhea 19513, 19514; KEGG R01398; MetaNetX MNXR102137

3. Argininosuccinate synthase (ARGSS), EC 6.3.4.5
   ATP + L-Aspartate + L-Citrulline -> H+ + AMP + Diphosphate + N(omega)-(L-Arginino)succinate  (cytosol)
   Genes: G_PA14_18740
   Rhea 10932, 10933; KEGG R01954; MetaNetX MNXR138060

4. Argininosuccinate lyase (ARGSL), EC 4.3.2.1
   N(omega)-(L-Arginino)succinate <-> Fumarate + L-Arginine  (cytosol)
   Genes: G_PA14_69500
   Rhea 24020, 24021; KEGG R01086; MetaNetX MNXR138059

5. Arginine decarboxylase (ARGDC), EC 4.1.1.19
   H+ + L-Arginine -> CO2 + Agmatine  (cytosol)
   Genes: G_PA14_63990 or G_PA14_41020
   Rhea 17641, 17642; KEGG R00566; MetaNetX MNXR95940

6. L Arginine pyruvate transaminase (ARUH), EC 2.6.1.84
   Pyruvate + L-Arginine <-> L-Alanine + 2-Oxoarginine  (cytosol)
   Genes: G_PA14_65770
   Rhea 13833, 13834; KEGG R08197; MetaNetX MNXR96038

7. Oxoarginine decarboxylase (OARGDC), EC 4.1.1.75
   H+ + 2-Oxoarginine -> CO2 + 4-Guanidinobutanal  (cytosol)
   Genes: G_PA14_65795
   Rhea 11340, 11341; KEGG R03178; MetaNetX MNXR102132

8. 4 Guanidinobutanoate (GDBTALDH), EC 1.2.1.54, 1.2.1.-
   H2O + NAD+ + 4-Guanidinobutanal -> 2 H+ + NADH + 4 Guanidinobutanoate  (cytosol)
   Genes: G_PA14_70140
   Rhea 14381, 14382; KEGG R03177; MetaNetX MNXR100083

9. 4-Guanidinobutanoate amidinohydrolase (GUDBUTNAH), EC 3.5.3.7
   H2O + 4 Guanidinobutanoate -> 4-Aminobutanoate + Urea  (cytosol)
   Genes: G_PA14_46070
   Rhea 19501, 19502; KEGG R01990; MetaNetX MNXR100467

10. 4-aminobutyrate transaminase (ABTA), EC 2.6.1.19, 2.6.1.22
   2-Oxoglutarate + 4-Aminobutanoate -> L-Glutamate + Succinic semialdehyde  (cytosol)
   Genes: G_PA14_03450
   Rhea 23352, 23353; KEGG R01648; MetaNetX MNXR95186

11. N-acetylglutamate synthase (ACGS), EC 2.3.1.1, 2.3.1.35
   L-Glutamate + Acetyl-CoA -> H+ + CoA + N-Acetyl-L-glutamate  (cytosol)
   Genes: G_PA14_68740 or G_PA14_57210
   Rhea 24292, 24293; KEGG R00259; MetaNetX MNXR95259

12. Acetylglutamate kinase (ACGK), EC 2.7.2.8
   ATP + N-Acetyl-L-glutamate -> ADP + N-Acetyl-L-glutamyl 5-phosphate  (cytosol)
   Genes: G_PA14_70280
   Rhea 14629, 14630; KEGG R02649; MetaNetX MNXR95256

13. N-acetyl-g-glutamyl-phosphate reductase (AGPR), EC 1.2.1.38
   Phosphate + NADP+ + N-Acetyl-L-glutamate 5-semialdehyde <-> H+ + NADPH + N-Acetyl-L-glutamyl 5-phosphate  (cytosol)
   Genes: G_PA14_08480
   Rhea 21588, 21589; KEGG R03443; MetaNetX MNXR95530

14. Acetylornithine transaminase (ACOTA), EC 2.6.1.11, 2.6.1.17
   2-Oxoglutarate + N2-Acetyl-L-ornithine <-> L-Glutamate + N-Acetyl-L-glutamate 5-semialdehyde  (cytosol)
   Genes: G_PA14_52720
   Rhea 18049, 18050; KEGG R02283; MetaNetX MNXR95388

15. N-acetylornithine deacetylase (NACODA), EC 3.5.1.16
   H2O + N-Acetyl-L-glutamate 5-semialdehyde -> Acetate + L-Glutamate 5-semialdehyde  (cytosol)
   Genes: G_PA14_68770 or G_PA14_71180
   Rhea 30503, 30504; MetaNetX MNXR101860

16. L-glutamate 5-semialdehyde dehydratase (spontaneous) (G5SADs)
   L-Glutamate 5-semialdehyde -> H2O + H+ + 1-Pyrroline-5-carboxylate  (cytosol)
   Genes: G_PA_s0001
   Rhea 28234, 28235; KEGG R03314; MetaNetX MNXR99897

17. Pyrroline-5-carboxylate reductase (P5CR), EC 1.5.1.2
   2 H+ + NADPH + 1-Pyrroline-5-carboxylate -> NADP+ + L-Proline  (cytosol)
   Genes: G_PA14_05150
   Rhea 14109, 14110; KEGG R01251; MetaNetX MNXR102302

18. Glutamate 5-kinase (GLU5K), EC 2.7.2.11
   ATP + L-Glutamate -> ADP + L-Glutamate 5-phosphate  (cytosol)
   Genes: G_PA14_60420
   Rhea 14877, 14878; KEGG R00239; MetaNetX MNXR100277

19. Glutamate-5-semialdehyde dehydrogenase (G5SD), EC 1.2.1.41
   H+ + NADPH + L-Glutamate 5-phosphate -> Phosphate + NADP+ + L-Glutamate 5-semialdehyde  (cytosol)
   Genes: G_PA14_12010
   Rhea 19541, 19542; KEGG R03313; MetaNetX MNXR99896

20. 2-keto-4-methylthiobutyrate transamination (UNK3), EC 2.6.1.5, 2.6.1.57, 2.6.1.-
   L-Glutamate + 2-keto-4-methylthiobutyrate -> 2-Oxoglutarate + L-Methionine  (cytosol)
   Genes: G_PA14_14940
   Rhea 25796, 25797; KEGG R07396; MetaNetX MNXR95923

21. Putrescine Transaminase (PTRCTA), EC 2.6.1.29, 2.6.1.82, 2.6.1.-
   2-Oxoglutarate + Putrescine -> L-Glutamate + 4-Aminobutanal  (cytosol)
   Genes: G_PA14_03900
   Rhea 23816, 23817; KEGG R01155; MetaNetX MNXR103337

22. Aminobutyraldehyde dehydrogenase (ABUTD), EC 1.2.1.-, 1.2.1.19, 1.2.1.3, 1.2.1.54
   H2O + NAD+ + 4-Aminobutanal -> 2 H+ + NADH + 4-Aminobutanoate  (cytosol)
   Genes: G_PA14_70140 or G_PA14_35880
   Rhea 19105, 19106; KEGG R02549; MetaNetX MNXR95191

23. Succinylornithine transaminase (SOTA), EC 2.6.1.81, 2.6.1.11, 2.6.1.17
   2-Oxoglutarate + N2-Succinyl-L-ornithine -> L-Glutamate + N2-Succinyl-L-glutamate 5-semialdehyde  (cytosol)
   Genes: G_PA14_52720
   Rhea 16953, 16954; KEGG R04217; MetaNetX MNXR104477

24. Succinylglutamic semialdehyde dehydrogenase (SGSAD), EC 1.2.1.71
   H2O + NAD+ + N2-Succinyl-L-glutamate 5-semialdehyde -> 2 H+ + NADH + N2-Succinyl-L-glutamate  (cytosol)
   Genes: G_PA14_52670
   Rhea 10812, 10813; KEGG R05049; MetaNetX MNXR104368

25. Succinylglutamate desuccinylase (SGDS), EC 3.5.1.96
   H2O + N2-Succinyl-L-glutamate -> L-Glutamate + Succinate  (cytosol)
   Genes: G_PA14_52630
   Rhea 15169, 15170; KEGG R00411; MetaNetX MNXR104362

26. Succinate-semialdehyde dehydrogenase (NADP) (SSALy), EC 1.2.1.16, 1.2.1.79, 1.2.1.20
   H2O + NADP+ + Succinic semialdehyde -> 2 H+ + NADPH + Succinate  (cytosol)
   Genes: G_PA14_03430
   Rhea 13213, 13214; KEGG R00714; MetaNetX MNXR104541

27. Arginine succinyltransferase (AST), EC 2.3.1.109
   Succinyl-CoA + L-Arginine -> H+ + CoA + N2-Succinyl-L-arginine  (cytosol)
   Genes: G_PA14_52690 and G_PA14_52700
   Rhea 15185, 15186; KEGG R00832; MetaNetX MNXR96115

28. Succinylarginine dihydrolase (SADH), EC 3.5.3.23
   2 H2O + 2 H+ + N2-Succinyl-L-arginine -> 2 Ammonium + CO2 + N2-Succinyl-L-ornithine  (cytosol)
   Genes: G_PA14_52660
   Rhea 19533, 19534; KEGG R04189; MetaNetX MNXR104239

29. L-Arginine amidinohydrolase (rxn00394), EC 3.5.3.17, 3.5.3.8, 3.5.3.7
   H2O + L-Arginine -> Ornithine + Urea  (cytosol)
   Genes: G_PA14_46070

30. Ornithine Decarboxylase (ORNDC), EC 4.1.1.17
   H+ + Ornithine -> CO2 + Putrescine  (cytosol)
   Genes: G_PA14_58630
   Rhea 22964, 22965; KEGG R00670; MetaNetX MNXR102209

31. Aminopeptidase (pro-gly) (AMPTASEPG), EC 3.4.11.1, 3.4.11.2
   H2O + L-Prolinylglycine -> Glycine + L-Proline  (cytosol)
   Genes: G_PA14_14470 or G_PA14_24270
   Rhea 28799, 28800; MetaNetX MNXR95829

32. 5-methylthioribose-1-phosphate isomerase (MTRI), EC 5.3.1.23
   5-Methylthio-5-deoxy-D-ribose 1-phosphate <-> 5-Methylthio-5-deoxy-D-ribulose 1-phosphate  (cytosol)
   Genes: G_PA14_23250
   Rhea 19989, 19990; KEGG R04420; MetaNetX MNXR101759

33. Carbamoyl-phosphate synthase (glutamine-hydrolysing) (CBPS), EC 6.3.5.5
   2 ATP + H2O + Bicarbonate + L-Glutamine -> 2 ADP + L-Glutamate + Phosphate + 2 H+ + Carbamoyl phosphate  (cytosol)
   Genes: G_PA14_62910 and G_PA14_62930
   Rhea 18633, 18634; KEGG R00575; MetaNetX MNXR96485